Results_151006_Aerobic_0.25_iMM904_NADcorrected_1127_FTHFLm_g_m_n_c (tlawrence3/Tasmanian-Devil): Nucleotides
Organism: Saccharomyces cerevisiae S288C
3 reactions and 3 genes.
The model file names no subsystems; reactions are grouped by the subsystem or pathway that their identifiers have in BiGG, VMH, KEGG or MetaCyc, so a group may be only a fragment of its pathway.

- GTP <-> GDP in the mitochondrion. Adentylate kinase  GTP (EC 2.7.4.10, 2.7.4.4), encoded by ADK2 [YER170W].
- AMP -> IMP in the cytosol. Adenosine monophosphate deaminase (EC 3.5.4.17, 3.5.4.6), encoded by AMD1 [YML035C].
- AMP -> Adenosine 5 phosphosulfate in the cytosol. Sulfate adenylyltransferase (EC 2.7.7.4), encoded by MET3 [YJR010W].